A KEGG organism pathway
Organism: Aeromonas hydrophila AL06-06 (Prokaryotes > Bacteria > other Gammaproteobacteria > Aeromonas)
Projected from a reference pathway through KEGG orthologs, so not all of it need apply to this organism.
Only part of this genome's gene assignments is listed here.

## Genes
  RY45_17015: polynucleotide phosphorylase/polyadenylase [K00962; EC 2.7.7.8]
  RY45_06935: crossover junction endodeoxyribonuclease RuvC [K01159; EC 3.1.21.10]
  RY45_05560: DNA helicase [K02314; EC 5.6.2.3]
  RY45_07775: hypothetical protein [K02314; EC 5.6.2.3]
  dnaG (RY45_04665): DNA primase [K02316; EC 2.7.7.101]
  RY45_01260: DNA polymerase I [K02335; EC 2.7.7.7]
  dnaE (RY45_06370): DNA polymerase III subunit alpha [K02337; EC 2.7.7.7]
  RY45_00010: DNA polymerase III subunit beta [K02338; EC 2.7.7.7]
  RY45_19160: DNA polymerase III subunit chi [K02339; EC 2.7.7.7]
  RY45_16755: DNA polymerase III subunit delta [K02340; EC 2.7.7.7]
  RY45_11575: ATPase AAA [K02341; EC 2.7.7.7]
  RY45_08520: DNA polymerase III subunit epsilon [K02342; EC 2.7.7.7]
  RY45_12575: DNA polymerase III subunit epsilon [K02342; EC 2.7.7.7]
  RY45_11790: DNA polymerase III subunit gamma/tau [K02343; EC 2.7.7.7]
  RY45_04085: hypothetical protein [K02344; EC 2.7.7.7]
  RY45_00505: hypothetical protein [K02345; EC 2.7.7.7]
  RY45_07825: hypothetical protein [K02345; EC 2.7.7.7]
  RY45_21125: DNA topoisomerase III [K03169; EC 5.6.2.1]
  RY45_15725: metallophosphatase [K03547]
  ruvA (RY45_18685): holliday junction DNA helicase RuvA [K03550]
  ruvB (RY45_18680): ATP-dependent DNA helicase RuvB [K03551; EC 5.6.2.4]
  RY45_20770: exodeoxyribonuclease V subunit alpha [K03581; EC 3.1.11.5]
  RY45_20775: exodeoxyribonuclease V subunit beta [K03582; EC 3.1.11.5]
  RY45_20780: exodeoxyribonuclease V subunit gamma [K03583; EC 3.1.11.5]
  recF (RY45_00015): DNA replication and repair protein RecF [K03629]
  RY45_10685: ATP-dependent DNA helicase RecQ [K03654; EC 5.6.2.4]
  RY45_21525: ATP-dependent DNA helicase RecQ [K03654; EC 5.6.2.4]
  RY45_01715: ATP-dependent DNA helicase RecG [K03655; EC 5.6.2.4]
  uvrD (RY45_01385): DNA-dependent helicase II [K03657; EC 5.6.2.4]
  RY45_21790: primosomal protein N' [K04066; EC 5.6.2.4]
  recR (RY45_12940): recombination protein RecR [K06187]

The pathway described above: Homologous recombination - Aeromonas hydrophila AL06-06
KEGG pathway ahh03440
Class: Genetic Information Processing > Replication and repair
